130 (SBRG/bigg_models): Pyruvate Metabolism
Organism: an organism or community that the file does not name
11 reactions and 42 genes.

reaction | equation | compartment | EC | gene rule | PMID
ACKr: Acetate kinase | Acetate + ATP ⇌ Acetyl phosphate + ADP | cytosol | 2.7.2.1, 2.7.2.15 | ECDH1ME8569_3008 or ECDH1ME8569_2233 or ECDH1ME8569_1795 | -
PTAr: Phosphotransacetylase | Phosphate + Acetyl-CoA ⇌ CoA + Acetyl phosphate | cytosol | 2.3.1.8 | ECDH1ME8569_2234 or ECDH1ME8569_2383 | -
ACS: Acetyl-CoA synthetase | Acetate + CoA + ATP → Diphosphate + AMP + Acetyl-CoA | cytosol | 6.2.1.1 | ECDH1ME8569_3927 | -
ACALD: Acetaldehyde dehydrogenase (acetylating) | CoA + Acetaldehyde + NAD+ ⇌ Acetyl-CoA + H+ + NADH | cytosol | 1.2.1.10 | ECDH1ME8569_0338 or ECDH1ME8569_1179 | -
POR5: Pyruvate synthase | CoA + 2 flavodoxin semi oxidized + Pyruvate ⇌ 2 Flavodoxin reduced + H+ + Acetyl-CoA + CO2 | cytosol | - | (ECDH1ME8569_0642 and ECDH1ME8569_1322) or (ECDH1ME8569_2797 and ECDH1ME8569_1322) | -
ALCD2x: Alcohol dehydrogenase (ethanol) | NAD+ + Ethanol ⇌ H+ + NADH + Acetaldehyde | cytosol | 1.1.1.1, 1.1.1.71 | ECDH1ME8569_1421 or ECDH1ME8569_1179 or ECDH1ME8569_0343 | -
LDH_D: D-lactate dehydrogenase | D-Lactate + NAD+ ⇌ H+ + Pyruvate + NADH | cytosol | 1.1.1.28 | ECDH1ME8569_2069 or ECDH1ME8569_1325 | -
PFL: Pyruvate formate lyase | Pyruvate + CoA → Formate + Acetyl-CoA | cytosol | 2.3.1.54 | (ECDH1ME8569_0853 and ECDH1ME8569_0854) or (ECDH1ME8569_0853 and ECDH1ME8569_3007) or (ECDH1ME8569_3819 and ECDH1ME8569_3820) or ((ECDH1ME8569_0853 and ECDH1ME8569_0854) and ECDH1ME8569_2506) | -
FHL: Formate-hydrogen lyase | Formate + H+ → CO2 + H2 | cytosol | - | (ECDH1ME8569_3937 and (ECDH1ME8569_2407 and ECDH1ME8569_2408 and ECDH1ME8569_2409 and ECDH1ME8569_2410 and ECDH1ME8569_2411 and ECDH1ME8569_2412 and ECDH1ME8569_2413 and ECDH1ME8569_2414 and ECDH1ME8569_2415 and ECDH1ME8569_2416)) or (ECDH1ME8569_3937 and (ECDH1ME8569_2629 and ECDH1ME8569_2630 and ECDH1ME8569_2631 and ECDH1ME8569_2632 and ECDH1ME8569_2633 and ECDH1ME8569_2634)) | - Closed in the default model.
PFOR: Pyruvate flavodoxin oxidoreductase | flavodoxin-oxidized + CoA + H+ + Pyruvate → Acetyl-CoA + CO2 + flavodoxin-reduced | cytosol | 1.2.7.-, 1.2.7.1 | (EcDH1_2953 and EcDH1_2268) or (EcDH1_0797 and EcDH1_2268) | -
OAADC: Oxaloacetate decarboxylase | Oxaloacetate + H+ → CO2 + Pyruvate | cytosol | 1.1.1.38, 1.1.1.40, 4.1.1.3 | ECDH1ME8569_1796 | -